De Novo Triacylglycerol Biosynthesis TG(18:2(9Z,12Z)/18:3(6Z,9Z,12Z)/24:1(15Z)) (SMP0075420, PW076436)

Organism: Bos taurus
Category: Metabolic

Summary:
A triglyceride (TG, triacylglycerol, TAG, or triacylglyceride) is an ester derived from glycerol and three fatty acids. Triglycerides are the main constituents of body fat in humans and other animals, as well as vegetable fat. They are also present in the blood to enable the bidirectional transference of adipose fat and blood glucose from the liver, and are a major component of human skin oils (Wikipedia). De novo biosynthesis of triglycerides is also known as the phosphatidic acid pathway, and it is mainly associated with the liver and adipose tissue. All membrane-localized enzymes are coloured dark green in the image. First, dihydroxyacetone phosphate (or glycerone phosphate) from glycolysis is used by the cytosolic enzyme glycerol-3-phosphate dehydrogenase [NAD(+)] to synthesize sn-glycerol 3-phosphate. Second, the mitochondrial outer membrane enzyme glycerol-3-phosphate acyltransferase esterifies an acyl-group to the sn-1 position of sn-glycerol 3-phosphate to form 1-acyl-sn-glycerol 3-phosphate (lysophosphatidic acid or LPA). The next three steps are localized to the endoplasmic reticulum membrane. The enzyme 1-acyl-sn-glycerol-3-phosphate acyltransferase converts LPA into phosphatidic acid (1,2-diacyl-sn-glycerol 3-phosphate) by esterifying an acyl-group to the sn-2 position of the glycerol backbone. Next, magnesium-dependent phosphatidate phosphatase catalyzes the conversion of phosphatidic acid into diacylglycerol. Last, the enzyme diacylglycerol O-acyltransferase synthesizes triacylglycerol from diacylglycerol and a fatty acyl-CoA.

Proteins:
Glycerol-3-phosphate dehydrogenase [NAD(+)], cytoplasmic (GPD1, Q5EA88); Dihydroxyacetone phosphate acyltransferase (GNPAT, A4IF87); Lipin 1 (LPIN1, E1BPE8); Diacylglycerol O-acyltransferase 1 (DGAT1, Q8MK44); 1-acyl-sn-glycerol-3-phosphate acyltransferase alpha (AGPAT1, Q95JH2)

Metabolites:
Coenzyme A; DG(18:2(9Z,12Z)/18:3(6Z,9Z,12Z)/0:0); Dihydroxyacetone phosphate; Glycerol 3-phosphate; Hydrogen Ion; LPA(18:2(9Z,12Z)/0:0); Linoleoyl-CoA; NAD; NADH; Nervonoyl-CoA; PA(18:2(9Z,12Z)/18:3(6Z,9Z,12Z)); Phosphate; TG(18:2(9Z,12Z)/18:3(6Z,9Z,12Z)/24:1(15Z)); Water; gamma-Linolenoyl-CoA

Reactions:
1. NADH + Dihydroxyacetone phosphate + Hydrogen Ion => NAD + Glycerol 3-phosphate; catalyst: Glycerol-3-phosphate dehydrogenase [NAD(+)], cytoplasmic (GPD1)
2. Linoleoyl-CoA + Glycerol 3-phosphate => Coenzyme A + LPA(18:2(9Z,12Z)/0:0); catalyst: Dihydroxyacetone phosphate acyltransferase (GNPAT)
3. Transport: LPA(18:2(9Z,12Z)/0:0) [Mitochondrial Outer Membrane] => LPA(18:2(9Z,12Z)/0:0) [Endoplasmic Reticulum Membrane]
4. LPA(18:2(9Z,12Z)/0:0) + gamma-Linolenoyl-CoA => Coenzyme A + PA(18:2(9Z,12Z)/18:3(6Z,9Z,12Z)); catalyst: 1-acyl-sn-glycerol-3-phosphate acyltransferase alpha (AGPAT1)
5. PA(18:2(9Z,12Z)/18:3(6Z,9Z,12Z)) + Water => DG(18:2(9Z,12Z)/18:3(6Z,9Z,12Z)/0:0) + Phosphate; catalyst: Lipin 1 (LPIN1)
6. DG(18:2(9Z,12Z)/18:3(6Z,9Z,12Z)/0:0) + Nervonoyl-CoA => TG(18:2(9Z,12Z)/18:3(6Z,9Z,12Z)/24:1(15Z)) + Coenzyme A; catalyst: Diacylglycerol O-acyltransferase 1 (DGAT1)

Linked pathways:
Glycolysis via Dihydroxyacetone phosphate